Pathway: alpha-Linolenic acid metabolism - Enterobacter hormaechei subsp. xiangfangensis 34399
KEGG pathway eclx00592
Organism: Enterobacter hormaechei subsp. xiangfangensis 34399 (Prokaryotes > Bacteria > Enterobacteria > Enterobacter)
Derived from the reference map by orthology, which does not show that the pathway is active here.
Class: Metabolism > Lipid metabolism

## Reactions
- 3-Oxo-OPC8-CoA => OPC6-CoA. OPC6-CoA + Acetyl-CoA <=> CoA + 3-Oxo-OPC8-CoA (R07891, EC 2.3.1.16). Catalysed by acetyl-CoA acyltransferase: fadI (LI66_15610), fadA (LI66_21805).
- 3-Oxo-OPC6-CoA => OPC4-CoA. OPC4-CoA + Acetyl-CoA <=> CoA + 3-Oxo-OPC6-CoA (R07895, EC 2.3.1.16). Catalysed by acetyl-CoA acyltransferase: fadI, fadA.
- 3-Oxo-OPC4-CoA => (+)-7-Isojasmonic acid CoA. (+)-7-Isojasmonic acid CoA + Acetyl-CoA <=> CoA + 3-Oxo-OPC4-CoA (R07899, EC 2.3.1.16). Catalysed by acetyl-CoA acyltransferase: fadI, fadA.
- Phosphatidylcholine => (9Z,12Z,15Z)-Octadecatrienoic acid. Phosphatidylcholine + H2O <=> 1-Acyl-sn-glycero-3-phosphocholine + (9Z,12Z,15Z)-Octadecatrienoic acid (R07859, EC 3.1.1.4). Catalysed by phospholipase A1/A2: LI66_00980.
- Phosphatidylcholine => (9Z,12Z,15Z)-Octadecatrienoic acid. Phosphatidylcholine + H2O <=> 2-Acyl-sn-glycero-3-phosphocholine + (9Z,12Z,15Z)-Octadecatrienoic acid (R07860, EC 3.1.1.32). Catalysed by phospholipase A1/A2: LI66_00980.
